One subsystem of Andres (Talon-Jost/SynCom), a genome-scale metabolic model of an organism or community that the file does not name: 11 reactions and 18 genes.

1. pyruvate:NAD+ 2-oxidoreductase (CoA-acetylating), EC 1.2.4.1
   Pyruvate + NAD + CoA => CO2 + NADH + Acetyl-CoA  (cytosol)
   Genes: ((gnl_DSMZ_unitig_0_quiver_consensus_2559706_2558714 or gnl_DSMZ_unitig_0_quiver_consensus_2608301_2609287) and gnl_DSMZ_unitig_0_quiver_consensus_2607208_2608167) or gnl_DSMZ_unitig_0_quiver_consensus_1889834_1891267 or gnl_DSMZ_unitig_0_quiver_consensus_2557396_2556020 or gnl_DSMZ_unitig_0_quiver_consensus_2558710_2557415 or gnl_DSMZ_unitig_0_quiver_consensus_2609314_2610393 or gnl_DSMZ_unitig_0_quiver_consensus_334214_335647 or gnl_DSMZ_unitig_0_quiver_consensus_3957172_3955823

2. acetyl-CoA:enzyme N6-(dihydrolipoyl)lysine S-acetyltransferase, EC 2.3.1.12
   Acetyl-CoA + Dihydrolipoamide <=> CoA + S-Acetyldihydrolipoamide  (cytosol)
   Genes: gnl_DSMZ_unitig_0_quiver_consensus_2558710_2557415 or gnl_DSMZ_unitig_0_quiver_consensus_2609314_2610393

3. 2-(alpha-Hydroxyethyl)thiamine diphosphate:lipoamide, EC 1.2.4.1
   2-Hydroxyethyl-ThPP + Lipoamide <=> TPP + S-Acetyldihydrolipoamide  (cytosol)
   Genes: (gnl_DSMZ_unitig_0_quiver_consensus_2559706_2558714 or gnl_DSMZ_unitig_0_quiver_consensus_2608301_2609287) and gnl_DSMZ_unitig_0_quiver_consensus_2607208_2608167

4. pyruvate:thiamin diphosphate acetaldehydetransferase (decarboxylating), EC 1.2.4.1
   H+ + Pyruvate + TPP => CO2 + 2-Hydroxyethyl-ThPP  (cytosol)
   Genes: (gnl_DSMZ_unitig_0_quiver_consensus_1867799_1866030 or gnl_DSMZ_unitig_0_quiver_consensus_6007914_6006193) and (gnl_DSMZ_unitig_0_quiver_consensus_2559706_2558714 or gnl_DSMZ_unitig_0_quiver_consensus_2608301_2609287) and (gnl_DSMZ_unitig_0_quiver_consensus_2607208_2608167 or gnl_DSMZ_unitig_0_quiver_consensus_6006188_6005706)

5. glycine synthase, EC 1.4.4.2
   NAD + Glycine + Tetrahydrofolate => CO2 + NH3 + NADH + 5-10-Methylenetetrahydrofolate  (cytosol)
   Genes: (gnl_DSMZ_unitig_0_quiver_consensus_5306498_5309332 and gnl_DSMZ_unitig_0_quiver_consensus_6724955_6722085) or gnl_DSMZ_unitig_0_quiver_consensus_1889834_1891267 or gnl_DSMZ_unitig_0_quiver_consensus_2557396_2556020 or gnl_DSMZ_unitig_0_quiver_consensus_334214_335647 or gnl_DSMZ_unitig_0_quiver_consensus_3957172_3955823 or gnl_DSMZ_unitig_0_quiver_consensus_5310882_5311973 or gnl_DSMZ_unitig_0_quiver_consensus_6727847_6726768

6. Dihydrolipoamide:NAD+ oxidoreductase, EC 1.8.1.4, 1.6.4.3
   NAD + Dihydrolipoamide <=> H+ + NADH + Lipoamide  (cytosol)
   Genes: gnl_DSMZ_unitig_0_quiver_consensus_1889834_1891267 or gnl_DSMZ_unitig_0_quiver_consensus_2557396_2556020 or gnl_DSMZ_unitig_0_quiver_consensus_334214_335647 or gnl_DSMZ_unitig_0_quiver_consensus_3957172_3955823

7. pyruvate:[dihydrolipoyllysine-residue acetyltransferase]-lipoyllysine 2-oxidoreductase (decarboxylating, acceptor-acetylating), EC 1.2.4.1
   H+ + Pyruvate + Lipoamide => CO2 + S-Acetyldihydrolipoamide  (cytosol)
   Genes: (gnl_DSMZ_unitig_0_quiver_consensus_2559706_2558714 or gnl_DSMZ_unitig_0_quiver_consensus_2608301_2609287) and gnl_DSMZ_unitig_0_quiver_consensus_2607208_2608167

8. 2-oxoadipate dehydrogenase complex, EC 1.2.4.2
   H+ + NAD + CoA + 2-Oxoadipate => CO2 + NADH + Glutaryl-CoA  (cytosol)
   Genes: gnl_DSMZ_unitig_0_quiver_consensus_1885641_1888469 or gnl_DSMZ_unitig_0_quiver_consensus_1888515_1889729 or gnl_DSMZ_unitig_0_quiver_consensus_1889834_1891267 or gnl_DSMZ_unitig_0_quiver_consensus_2557396_2556020 or gnl_DSMZ_unitig_0_quiver_consensus_334214_335647 or gnl_DSMZ_unitig_0_quiver_consensus_3957172_3955823

9. dihydrolipoylprotein:NAD+ oxidoreductase, EC 1.8.1.4, 1.6.4.3
   NAD + Dihydrolipolprotein <=> H+ + NADH + Lipoylprotein  (cytosol)
   Genes: gnl_DSMZ_unitig_0_quiver_consensus_1889834_1891267 or gnl_DSMZ_unitig_0_quiver_consensus_2557396_2556020 or gnl_DSMZ_unitig_0_quiver_consensus_334214_335647 or gnl_DSMZ_unitig_0_quiver_consensus_3957172_3955823

10. 2-Oxoglutarate dehydrogenase complex, EC 1.2.4.2
   NAD + 2-Oxoglutarate + CoA => CO2 + NADH + Succinyl-CoA  (cytosol)
   Genes: gnl_DSMZ_unitig_0_quiver_consensus_1885641_1888469 or gnl_DSMZ_unitig_0_quiver_consensus_1888515_1889729 or gnl_DSMZ_unitig_0_quiver_consensus_1889834_1891267 or gnl_DSMZ_unitig_0_quiver_consensus_2557396_2556020 or gnl_DSMZ_unitig_0_quiver_consensus_334214_335647 or gnl_DSMZ_unitig_0_quiver_consensus_3957172_3955823

11. enzyme N6-(dihydrolipoyl)lysine:NAD+ oxidoreductase, EC 1.8.1.4, 1.6.4.3
   NAD + Dihydrolipoamide-E <=> H+ + NADH + Enzyme N6-(lipoyl)lysine  (cytosol)
   Genes: gnl_DSMZ_unitig_0_quiver_consensus_1889834_1891267 or gnl_DSMZ_unitig_0_quiver_consensus_2557396_2556020 or gnl_DSMZ_unitig_0_quiver_consensus_334214_335647 or gnl_DSMZ_unitig_0_quiver_consensus_3957172_3955823

Genes: gnl_DSMZ_unitig_0_quiver_consensus_1867799_1866030, gnl_DSMZ_unitig_0_quiver_consensus_6007914_6006193, gnl_DSMZ_unitig_0_quiver_consensus_2559706_2558714, gnl_DSMZ_unitig_0_quiver_consensus_2608301_2609287, gnl_DSMZ_unitig_0_quiver_consensus_2607208_2608167, gnl_DSMZ_unitig_0_quiver_consensus_6006188_6005706, gnl_DSMZ_unitig_0_quiver_consensus_1889834_1891267, gnl_DSMZ_unitig_0_quiver_consensus_2557396_2556020, gnl_DSMZ_unitig_0_quiver_consensus_2558710_2557415, gnl_DSMZ_unitig_0_quiver_consensus_2609314_2610393, gnl_DSMZ_unitig_0_quiver_consensus_334214_335647, gnl_DSMZ_unitig_0_quiver_consensus_3957172_3955823, gnl_DSMZ_unitig_0_quiver_consensus_5306498_5309332, gnl_DSMZ_unitig_0_quiver_consensus_6724955_6722085, gnl_DSMZ_unitig_0_quiver_consensus_5310882_5311973, gnl_DSMZ_unitig_0_quiver_consensus_6727847_6726768, gnl_DSMZ_unitig_0_quiver_consensus_1885641_1888469, gnl_DSMZ_unitig_0_quiver_consensus_1888515_1889729

Subsystem: pyruvate decarboxylation to acetyl CoA